Valine, leucine and isoleucine degradation in Lacticaseibacillus paracasei subsp. paracasei ATCC 25302 = DSM 5622 = JCM 8130
Subsystem of Lactobacillus paracasei subsp. paracasei DSM 5622 (Tjmoutinho/Lactobacillus), a genome-scale metabolic model of Lacticaseibacillus paracasei subsp. paracasei ATCC 25302 = DSM 5622 = JCM 8130. It holds 13 reactions and 5 genes.
The model file names no subsystems; reactions are grouped by the subsystem or pathway that their identifiers have in BiGG, VMH, KEGG or MetaCyc, so a group may be only a fragment of its pathway.

- Dihydrolipoamide + Isobutyryl-CoA <-> CoA + S-(2-Methylpropionyl)-dihydrolipoamide in the cytosol. 2-methylpropanoyl-CoA:enzyme N6-(dihydrolipoyl)lysine S-(2-methylpropanoyl)transferase (EC 2.3.1.168), encoded by 1423829_._3_._peg_._1148.
- Lipoamide + 2-Methyl-1-hydroxypropyl-TPP <-> TPP + S-(2-Methylpropionyl)-dihydrolipoamide in the cytosol. rxn07431 (EC 1.2.4.4), encoded by 1423829_._3_._peg_._1146 and 1423829_._3_._peg_._1147.
- TPP + H+ + 3MOP -> CO2 + 2-Methyl-1-hydroxybutyl-TPP in the cytosol. rxn07434 (EC 1.2.4.4), encoded by 1423829_._3_._peg_._1146 and 1423829_._3_._peg_._1147.
- Lipoamide + 2-Methyl-1-hydroxybutyl-TPP <-> TPP + S-(2-Methylbutanoyl)-dihydrolipoamide-E in the cytosol. rxn07435 (EC 1.2.4.4), encoded by 1423829_._3_._peg_._1146 and 1423829_._3_._peg_._1147.
- Lipoamide + 3-Methyl-1-hydroxybutyl-TPP <-> TPP + S-(3-Methylbutanoyl)-dihydrolipoamide-E in the cytosol. rxn07433 (EC 1.2.4.4), encoded by 1423829_._3_._peg_._1146 and 1423829_._3_._peg_._1147.
- TPP + H+ + 3-Methyl-2-oxobutanoate -> CO2 + 2-Methyl-1-hydroxypropyl-TPP in the cytosol. rxn07430 (EC 1.2.4.4), encoded by 1423829_._3_._peg_._1146 and 1423829_._3_._peg_._1147.
- TPP + H+ + 4MOP -> CO2 + 3-Methyl-1-hydroxybutyl-TPP in the cytosol. rxn07432 (EC 1.2.4.4), encoded by 1423829_._3_._peg_._1146 and 1423829_._3_._peg_._1147.
- Dihydrolipoamide + Isovaleryl-CoA <-> CoA + S-(3-Methylbutanoyl)-dihydrolipoamide-E in the cytosol. 3-methylbutanoyl-CoA:enzyme N6-(dihydrolipoyl)lysine S-(3-methylbutanoyl)transferase (EC 2.3.1.168), encoded by 1423829_._3_._peg_._1148.
- Dihydrolipoamide + 2-Methylbutyryl-CoA <-> CoA + S-(2-Methylbutanoyl)-dihydrolipoamide-E in the cytosol. (S)-2-methylbutanoyl-CoA:enzyme N6-(dihydrolipoyl)lysine S-(2-methylbutanoyl)transferase (EC 2.3.1.168), encoded by 1423829_._3_._peg_._1148.
- 2-Oxoglutarate + L-Isoleucine <-> L-Glutamate + 3MOP in the cytosol. L-Isoleucine:2-oxoglutarate aminotransferase (EC 2.6.1.42), encoded by 1423829_._3_._peg_._1484.
- 2-Oxoglutarate + L-Valine <-> L-Glutamate + 3-Methyl-2-oxobutanoate in the cytosol. L-Valine:2-oxoglutarate aminotransferase (EC 2.6.1.42, 2.6.1.6), encoded by 1423829_._3_._peg_._1484.
- 2-Oxoglutarate + L-Leucine <-> L-Glutamate + 4MOP in the cytosol. L-Leucine:2-oxoglutarate aminotransferase (EC 2.6.1.42, 2.6.1.6, 2.6.1.67), encoded by 1423829_._3_._peg_._1484.
- Acetyl-CoA + Propionyl-CoA <-> CoA + 2-Methylacetoacetyl-CoA in the cytosol. acetyl-CoA:propanoyl-CoA 2-C-acetyltransferase (EC 2.3.1.16, 2.3.1.9), encoded by 1423829_._3_._peg_._40.

Genes: 1423829_._3_._peg_._1146, 1423829_._3_._peg_._1147, 1423829_._3_._peg_._1148, 1423829_._3_._peg_._1484, 1423829_._3_._peg_._40